One subsystem of AGORA2 Helicobacter pylori NQ1671, a genome-scale metabolic model of Helicobacter pylori NQ1671, version 2.01: 18 reactions and 9 genes.
Reactions are grouped by the subsystem they have in other AGORA2 strains.

- Aldophosphamide + H+ + NADH <-> Alcophosphamide + NAD+ in the cytoplasm. alcophosphamide:NAD+ oxidoreductase, encoded by HPNQ1671_RS00170.
- H2O + NAD+ + o-Formylbenzoic acid <-> 2 H+ + NADH + Phthalate in the cytoplasm. 2-carboxybenzaldehyde dehydrogenase, encoded by WP_000860949.1 or HPNQ1671_RS05080.
- cis-3-Chloro-2-propene-1-ol + NAD+ <-> cis-3-Chloroallyl aldehyde + H+ + NADH in the cytoplasm. cis-3-Chloro-2-propene-1-ol:NAD+ oxidoreductase, encoded by HPNQ1671_RS00170.
- 5-Deoxy-5-fluorocytidine + H2O + H+ <-> 5-Deoxy-5-fluorouridine + Ammonium in the cytoplasm. 5-deoxy-5-fluorocytidine aminohydrolase, encoded by HPNQ1671_RS03790.
- formaldehyde + Mycothiol + NAD+ <-> H+ + NADH + S-Formylmycothiol in the cytoplasm. formaldehyde:NAD+ oxidoreductase (mycothiol-formylating), encoded by WP_000860949.1 or HPNQ1671_RS05080.
- ATP + Guanidinoethyl methyl phosphate <-> ADP + H+ + N-Phosphoguanidinoethyl methyl phosphate in the cytoplasm. ATP:guanidinoethyyl-methyl-phosphate phosphotransferase, encoded by HPNQ1671_RS03165.
- Chloral Hydrate + H+ + NADH -> Trichloroethanol + H2O + NAD+ in the cytoplasm. Trichloroethanol:NAD+ Oxidoreductase (EC 1.1.1.1), encoded by HPNQ1671_RS00170. KEGG R07105.
- 2-Hydroxy-4-hydroxymethyl-benzaldehyde + H2O + NAD+ <-> 4-Hydroxymethylsalicylate + 2 H+ + NADH in the cytoplasm. 4-Hydroxymethylsalicylaldehyde: NAD+ Oxidoreductase, encoded by HPNQ1671_RS05080 or WP_000860949.1.
- 1-Hydroxy-2-naphthaldehyde + H2O + NAD+ <-> 1-Hydroxy-2-naphthoate + 2 H+ + NADH in the cytoplasm. 1-Hydroxy-2-naphthaldehyde: NAD+ Oxidoreductase, encoded by WP_000860949.1 or HPNQ1671_RS05080.
- 4-Hydroxy-5-phenyltetrahydro-1,3-oxazin-2-one + NAD+ <-> 5-Phenyl-1,3-oxazinane-2,4-dione + H+ + NADH in the cytoplasm. 4-hydroxy-5-phenyltetrahydro-1,3-oxazin-2-one:NAD+ oxidoreductase, encoded by HPNQ1671_RS00170.
- ATP + Deoxy-5-methylcytidylate <-> 5-Methyldeoxycytidine diphosphate + ADP in the cytoplasm. ATP:5-methyldeoxycytidine-5-phosphate phosphotransferase, encoded by WP_001148063.1.
- H2O + 2-Hydroxy-3-methylbenzaldehyde + NAD+ <-> 3-Methylsalicylate + 2 H+ + NADH in the cytoplasm. 3-Methylsalicylaldehyde: NAD+ Oxidoreductase, encoded by HPNQ1671_RS05080 or WP_000860949.1.
- 1-Naphthaldehyde + H2O + NAD+ <-> alpha-Naphthoic acid + 2 H+ + NADH in the cytoplasm. 1-Naphthaldehyde: NAD+ Oxidoreductase, encoded by HPNQ1671_RS05080 or WP_000860949.1.
- 2-Naphthaldehyde + H2O + NAD+ <-> beta-Naphthoic acid + 2 H+ + NADH in the cytoplasm. 2-Naphthaldehyde: NAD+ Oxidoreductase, encoded by HPNQ1671_RS05080 or WP_000860949.1.
- 2-Phenyl-1,3-propanediol monocarbamate + NAD+ <-> 3-Carbamoyl-2-phenylpropionaldehyde + H+ + NADH in the cytoplasm. 2-phenyl-1,3-propanediol monocarbamate:NAD+ oxidoreductase, encoded by HPNQ1671_RS00170.
- NAD+ + trans-3-Chloro-2-propene-1-ol <-> H+ + NADH + trans-3-Chloroallyl aldehyde in the cytoplasm. trans-3-Chloro-2-propene-1-ol:NAD+ oxidoreductase, encoded by HPNQ1671_RS00170.
- 6-Thioinosine 5-monophosphate + H2O + NAD+ <-> 6-Thioxanthine 5-monophosphate + H+ + NADH in the cytoplasm. 6-thioinosine 5-monophosphate:NAD+ oxidoreductase, encoded by WP_001221735.1.
- ATP + Viomycin <-> ADP + H+ + O-Phosphoviomycin in the cytoplasm. ATP:viomycin O-phosphotransferase, encoded by HPNQ1671_RS05845 or WP_001279187.1.

Genes: HPNQ1671_RS00170, WP_000860949.1, HPNQ1671_RS05080, HPNQ1671_RS03790, HPNQ1671_RS03165, WP_001148063.1, WP_001221735.1, HPNQ1671_RS05845, WP_001279187.1

Subsystem: Xenobiotics metabolism